One subsystem of Path2Models BMID000000142431, a genome-scale metabolic model of Mycoplasma gallisepticum NC95_13295-2-2P: 3 reactions and 2 genes.
The model assigns no subsystems; reactions are grouped by the KEGG pathway of their KEGG reaction, so a group may be only a fragment of its pathway. Arrows are two-way because the pipeline did not curate directions.

1. 5,10-Methylenetetrahydrofolate:glycine hydroxymethyltransferase, EC 2.1.2.1
   (6R)-5,10-methylenetetrahydrofolate + H2O + glycine <=> L-serine + (6S)-5,6,7,8-tetrahydrofolate  (intracellular)
   Genes: HFMG95NCA_2218

2. L-aspartate:ammonia ligase (AMP-forming), EC 6.3.1.1, 6.3.5.4
   H(+) + diphosphate(3-) + AMP + L-asparagine zwitterion <=> NH4(+) + ATP + L-aspartate(1-)  (intracellular)
   Genes: HFMG95NCA_4772

3. L-Asparagine amidohydrolase, EC 3.5.1.1, 3.5.1.38, 3.5.5.4
   NH4(+) + L-aspartate(1-) <=> L-asparagine zwitterion + H2O  (intracellular)
   Genes: HFMG95NCA_4772

Genes: HFMG95NCA_2218, HFMG95NCA_4772

Subsystem: Cyanoamino acid metabolism